Path2Models BMID000000140375: Fatty acid biosynthesis
Organism: Ehrlichia ruminantium (strain Gardel)
41 reactions and 7 genes.
The model assigns no subsystems; reactions are grouped by the KEGG pathway of their KEGG reaction, so a group may be only a fragment of its pathway. Arrows are two-way because the pipeline did not curate directions.

reaction | equation | compartment | EC | gene rule | PMID
Hexadecanoyl-[acyl-carrier protein]:malonyl-CoA C-acyltransferase(decarboxylating, oxoacyl- and enoyl-reducing) | H(+) + NADH(2-) + trans-Hexadec-2-enoyl-[acp] ⇌ NAD(+) + palmitoyl-[acyl-carrier protein] | intracellular | 1.3.1.9, 2.3.1.86 | ERGA_CDS_01480 or ERGA_CDS_02870 | -
R07762 | CO(2) + 3-Oxostearoyl-[acp] + holo-[acyl-carrier protein] ⇌ carboxyacetyl-[acyl-carrier protein] + palmitoyl-[acyl-carrier protein] | intracellular | 2.3.1.179, 2.3.1.199, 2.3.1.41 | ERGA_CDS_02130 | -
Hexadecanoyl-[acyl-carrier protein:malonyl-CoA C-acyltransferase(decarboxylating, oxoacyl- and enoyl-reducing and thioester-hydrolysing) | H(+) + trans-Hexadec-2-enoyl-[acp] + NADPH ⇌ NADP(+) + palmitoyl-[acyl-carrier protein] | intracellular | 1.3.1.10, 2.3.1.85 | ERGA_CDS_01480 or ERGA_CDS_02870 | -
R07763 | H(+) + 3-Oxostearoyl-[acp] + NADPH ⇌ 3-Hydroxyoctadecanoyl-[acp] + NADP(+) | intracellular | 1.1.1.100 | ERGA_CDS_03920 | -
R07764 | H2O + (2E)-Octadecenoyl-[acp] ⇌ 3-Hydroxyoctadecanoyl-[acp] | intracellular | 4.2.1.134 | ERGA_CDS_08680 | -
(3R)-3-Hydroxypalmitoyl-[acyl-carrier-protein]:NADP+ oxidoreductase | H(+) + 3-oxopalmitoyl-[acyl-carrier protein] + NADPH ⇌ (3R)-3-Hydroxypalmitoyl-[acyl-carrier protein] + NADP(+) | intracellular | 1.1.1.100, 2.3.1.85, 2.3.1.86 | ERGA_CDS_03920 | -
(3R)-3-Hydroxypalmitoyl-[acyl-carrier-protein] hydro-lyase | H2O + trans-Hexadec-2-enoyl-[acp] ⇌ (3R)-3-Hydroxypalmitoyl-[acyl-carrier protein] | intracellular | 2.3.1.85, 2.3.1.86, 4.2.1.59, 4.2.1.61 | ERGA_CDS_08680 | -
(3R)-3-Hydroxytetradecanoyl-[acyl-carrier-protein]:NADP+ oxidoreductase | H(+) + 3-Oxotetradecanoyl-[acp] + NADPH ⇌ (3R)-3-Hydroxytetradecanoyl-[acyl-carrier protein] + NADP(+) | intracellular | 1.1.1.100, 2.3.1.85, 2.3.1.86 | ERGA_CDS_03920 | -
(3R)-3-Hydroxypalmitoyl-[acyl-carrier-protein] hydro-lyase | H2O + trans-Tetradec-2-enoyl-[acp] ⇌ (3R)-3-Hydroxytetradecanoyl-[acyl-carrier protein] | intracellular | 2.3.1.85, 2.3.1.86, 4.2.1.59, 4.2.1.61 | ERGA_CDS_08680 | -
(3R)-3-Hydroxydodecanoyl-[acyl-carrier-protein]:NADP+ oxidoreductase | H(+) + 3-Oxododecanoyl-[acp] + NADPH ⇌ (R)-3-Hydroxydodecanoyl-[acp] + NADP(+) | intracellular | 1.1.1.100, 2.3.1.85, 2.3.1.86 | ERGA_CDS_03920 | -
(3R)-3-Hydroxybutanoyl-[acyl-carrier-protein] hydro-lyase | H2O + trans-Dodec-2-enoyl-[acp] ⇌ (R)-3-Hydroxydodecanoyl-[acp] | intracellular | 2.3.1.85, 2.3.1.86, 4.2.1.58, 4.2.1.59, 4.2.1.60, 4.2.1.61 | ERGA_CDS_08680 | -
(3R)-3-Hydroxydecanoyl-[acyl-carrier-protein]:NADP+ oxidoreductase | H(+) + 3-Oxodecanoyl-[acp] + NADPH ⇌ (3R)-3-Hydroxydecanoyl-[acyl-carrier protein] + NADP(+) | intracellular | 1.1.1.100, 2.3.1.85, 2.3.1.86 | ERGA_CDS_03920 | -
(3R)-3-Hydroxybutanoyl-[acyl-carrier-protein] hydro-lyase | H2O + trans-Dec-2-enoyl-[acp] ⇌ (3R)-3-Hydroxydecanoyl-[acyl-carrier protein] | intracellular | 2.3.1.85, 2.3.1.86, 4.2.1.58, 4.2.1.59, 4.2.1.60, 4.2.1.61 | ERGA_CDS_08680 | -
(3R)-3-Hydroxyoctanoyl-[acyl-carrier-protein]:NADP+ oxidoreductase | H(+) + 3-Oxooctanoyl-[acp] + NADPH ⇌ (3R)-3-Hydroxyoctanoyl-[acyl-carrier protein] + NADP(+) | intracellular | 1.1.1.100, 2.3.1.85, 2.3.1.86 | ERGA_CDS_03920 | -
(3R)-3-Hydroxybutanoyl-[acyl-carrier-protein] hydro-lyase | H2O + trans-Oct-2-enoyl-[acp] ⇌ (3R)-3-Hydroxyoctanoyl-[acyl-carrier protein] | intracellular | 2.3.1.85, 2.3.1.86, 4.2.1.58, 4.2.1.59, 4.2.1.61 | ERGA_CDS_08680 | -
(3R)-3-Hydroxyhexanoyl-[acyl-carrier-protein]:NADP+ oxidoreductase | H(+) + 3-Oxohexanoyl-[acp] + NADPH ⇌ (R)-3-Hydroxyhexanoyl-[acp] + NADP(+) | intracellular | 1.1.1.100, 2.3.1.85, 2.3.1.86 | ERGA_CDS_03920 | -
(3R)-3-Hydroxybutanoyl-[acyl-carrier-protein] hydro-lyase | H2O + trans-Hex-2-enoyl-[acp] ⇌ (R)-3-Hydroxyhexanoyl-[acp] | intracellular | 2.3.1.85, 2.3.1.86, 4.2.1.58, 4.2.1.59 | ERGA_CDS_08680 | -
(3R)-3-Hydroxybutanoyl-[acyl-carrier protein]:NADP+ oxidoreductase | H(+) + acetoacetyl-[acyl-carrier protein] + NADPH ⇌ NADP(+) + (3R)-3-Hydroxybutanoyl-[acyl-carrier protein] | intracellular | 1.1.1.100, 2.3.1.85, 2.3.1.86 | ERGA_CDS_03920 | -
(3R)-3-Hydroxybutanoyl-[acyl-carrier-protein] hydro-lyase | H2O + But-2-enoyl-[acyl-carrier protein] ⇌ (3R)-3-Hydroxybutanoyl-[acyl-carrier protein] | intracellular | 4.2.1.58, 4.2.1.59 | ERGA_CDS_08680 | -
Tetradecanoyl-[acyl-carrier protein]:malonyl-CoA C-acyltransferase(decarboxylating, oxoacyl- and enoyl-reducing and thioester-hydrolysing) | H(+) + trans-Tetradec-2-enoyl-[acp] + NADPH ⇌ NADP(+) + myristoyl-[acyl-carrier protein] | intracellular | 1.3.1.10, 2.3.1.85 | ERGA_CDS_01480 or ERGA_CDS_02870 | -
Tetradecanoyl-[acyl-carrier protein]:malonyl-CoA C-acyltransferase(decarboxylating, oxoacyl- and enoyl-reducing) | H(+) + NADH(2-) + trans-Tetradec-2-enoyl-[acp] ⇌ myristoyl-[acyl-carrier protein] + NAD(+) | intracellular | 1.3.1.9, 2.3.1.86 | ERGA_CDS_01480 or ERGA_CDS_02870 | -
Tetradecanoyl-[acyl-carrier protein]:malonyl-[acyl-carrier-protein] C-acyltransferase (decarboxylating) | CO(2) + 3-oxopalmitoyl-[acyl-carrier protein] + holo-[acyl-carrier protein] ⇌ carboxyacetyl-[acyl-carrier protein] + myristoyl-[acyl-carrier protein] | intracellular | 2.3.1.179, 2.3.1.180, 2.3.1.41, 2.3.1.85, 2.3.1.86 | ERGA_CDS_02130 | -
Acyl-[acyl-carrier-protein]:malonyl-[acyl-carrier-protein] C-acyltransferase (decarboxylating) | acetyl-[acyl-carrier protein] + carboxyacetyl-[acyl-carrier protein] ⇌ acetoacetyl-[acyl-carrier protein] + CO(2) + holo-[acyl-carrier protein] | intracellular | 2.3.1.179, 2.3.1.180, 2.3.1.41, 2.3.1.85, 2.3.1.86 | ERGA_CDS_05920 or ERGA_CDS_02130 | -
acetyl-CoA:[acyl-carrier-protein] S-acetyltransferase | CoA + acetyl-[acyl-carrier protein] ⇌ acetyl-CoA(4-) + holo-[acyl-carrier protein] | intracellular | 2.3.1.179, 2.3.1.180, 2.3.1.38, 2.3.1.41, 2.3.1.85, 2.3.1.86 | ERGA_CDS_05920 | -
dodecanoyl-[acyl-carrier-protein]:malonyl-[acyl-carrier-protein] C-acyltransferase (decarboxylating) | CO(2) + 3-Oxotetradecanoyl-[acp] + holo-[acyl-carrier protein] ⇌ carboxyacetyl-[acyl-carrier protein] + a dodecanoyl-[acp] | intracellular | 2.3.1.179, 2.3.1.180, 2.3.1.41, 2.3.1.85, 2.3.1.86 | ERGA_CDS_02130 | -
Dodecanoyl-[acyl-carrier protein]:malonyl-CoA C-acyltransferase(decarboxylating, oxoacyl- and enoyl-reducing) | H(+) + NADH(2-) + trans-Dodec-2-enoyl-[acp] ⇌ a dodecanoyl-[acp] + NAD(+) | intracellular | 1.3.1.9, 2.3.1.86 | ERGA_CDS_01480 or ERGA_CDS_02870 | -
Dodecanoyl-[acyl-carrier protein]: malonyl-CoA C-acyltransferase(decarboxylating, oxoacyl- and enoyl-reducing and thioester-hydrolysing) | H(+) + trans-Dodec-2-enoyl-[acp] + NADPH ⇌ NADP(+) + a dodecanoyl-[acp] | intracellular | 1.3.1.10, 2.3.1.85 | ERGA_CDS_01480 or ERGA_CDS_02870 | -
Decanoyl-[acyl-carrier protein]:malonyl-CoA C-acyltransferase(decarboxylating, oxoacyl- and enoyl-reducing and thioester-hydrolysing) | H(+) + trans-Dec-2-enoyl-[acp] + NADPH ⇌ decanoyl-[acyl-carrier protein] + NADP(+) | intracellular | 1.3.1.10, 2.3.1.85 | ERGA_CDS_01480 or ERGA_CDS_02870 | -
Decanoyl-[acyl-carrier protein]:malonyl-CoA C-acyltransferase(decarboxylating, oxoacyl- and enoyl-reducing) | H(+) + NADH(2-) + trans-Dec-2-enoyl-[acp] ⇌ decanoyl-[acyl-carrier protein] + NAD(+) | intracellular | 1.3.1.9, 2.3.1.86 | ERGA_CDS_01480 or ERGA_CDS_02870 | -
Decanoyl-[acyl-carrier protein]:malonyl-[acyl-carrier-protein] C-acyltransferase (decarboxylating) | CO(2) + 3-Oxododecanoyl-[acp] + holo-[acyl-carrier protein] ⇌ decanoyl-[acyl-carrier protein] + carboxyacetyl-[acyl-carrier protein] | intracellular | 2.3.1.179, 2.3.1.180, 2.3.1.41, 2.3.1.85, 2.3.1.86 | ERGA_CDS_02130 | -
Octanoyl-[acyl-carrier protein]:malonyl-[acyl-carrier-protein] C-acyltransferase (decarboxylating) | CO(2) + 3-Oxodecanoyl-[acp] + holo-[acyl-carrier protein] ⇌ carboxyacetyl-[acyl-carrier protein] + octanoyl-[acyl-carrier protein] | intracellular | 2.3.1.179, 2.3.1.180, 2.3.1.41, 2.3.1.85, 2.3.1.86 | ERGA_CDS_02130 | -
hexanoyl-[acyl-carrier protein]:malonyl-[acyl-carrier-protein] C-acyltransferase (decarboxylating) | CO(2) + 3-Oxooctanoyl-[acp] + holo-[acyl-carrier protein] ⇌ carboxyacetyl-[acyl-carrier protein] + Hexanoyl-[acp] | intracellular | 2.3.1.179, 2.3.1.180, 2.3.1.41, 2.3.1.85, 2.3.1.86 | ERGA_CDS_02130 | -
Hexanoyl-[acyl-carrier protein]:malonyl-CoA C-acyltransferase(decarboxylating, oxoacyl- and enoyl-reducing) | H(+) + NADH(2-) + trans-Hex-2-enoyl-[acp] ⇌ Hexanoyl-[acp] + NAD(+) | intracellular | 1.3.1.9, 2.3.1.86 | ERGA_CDS_01480 or ERGA_CDS_02870 | -
Hexanoyl-[acyl-carrier protein]:oxoacyl- and enoyl-reducing and thioester-hydrolysing) | H(+) + trans-Hex-2-enoyl-[acp] + NADPH ⇌ Hexanoyl-[acp] + NADP(+) | intracellular | 1.3.1.10, 2.3.1.85 | ERGA_CDS_01480 or ERGA_CDS_02870 | -
Octanoyl-[acyl-carrier protein]:malonyl-CoA C-acyltransferase(decarboxylating, oxoacyl- and enoyl-reducing and thioester-hydrolysing) | H(+) + trans-Oct-2-enoyl-[acp] + NADPH ⇌ NADP(+) + octanoyl-[acyl-carrier protein] | intracellular | 1.3.1.10, 2.3.1.85 | ERGA_CDS_01480 or ERGA_CDS_02870 | -
Butyryl-[acyl-carrier protein]:malonyl-CoA C-acyltransferase(decarboxylating, oxoacyl- and enoyl-reducing and thioester-hydrolysing) | H(+) + But-2-enoyl-[acyl-carrier protein] + NADPH ⇌ Butyryl-[acp] + NADP(+) | intracellular | 1.3.1.10 | ERGA_CDS_01480 or ERGA_CDS_02870 | -
Butyryl-[acyl-carrier protein]:malonyl-CoA C-acyltransferase(decarboxylating, oxoacyl- and enoyl-reducing) | H(+) + NADH(2-) + But-2-enoyl-[acyl-carrier protein] ⇌ Butyryl-[acp] + NAD(+) | intracellular | 1.3.1.9, 2.3.1.86 | ERGA_CDS_01480 or ERGA_CDS_02870 | -
butyryl-[acyl-carrier protein]:malonyl-[acyl-carrier-protein] C-acyltransferase (decarboxylating) | CO(2) + 3-Oxohexanoyl-[acp] + holo-[acyl-carrier protein] ⇌ carboxyacetyl-[acyl-carrier protein] + Butyryl-[acp] | intracellular | 2.3.1.179, 2.3.1.180, 2.3.1.41, 2.3.1.85, 2.3.1.86 | ERGA_CDS_02130 | -
Malonyl-CoA:[acyl-carrier-protein] S-malonyltransferase | CoA + carboxyacetyl-[acyl-carrier protein] ⇌ malonyl-CoA(5-) + holo-[acyl-carrier protein] | intracellular | 2.3.1.0, 2.3.1.39, 2.3.1.85, 2.3.1.86 | ERGA_CDS_07780 | -
Octanoyl-[acyl-carrier protein]:malonyl-CoA C-acyltransferase(decarboxylating, oxoacyl- and enoyl-reducing) | H(+) + NADH(2-) + trans-Oct-2-enoyl-[acp] ⇌ NAD(+) + octanoyl-[acyl-carrier protein] | intracellular | 1.3.1.9, 2.3.1.86 | ERGA_CDS_01480 or ERGA_CDS_02870 | -
R07765 | H(+) + NADH(2-) + (2E)-Octadecenoyl-[acp] ⇌ Octadecanoyl-[acyl-carrier protein] + NAD(+) | intracellular | 1.3.1.93 | ERGA_CDS_02870 or ERGA_CDS_01480 | -

Genes: ERGA_CDS_01480, ERGA_CDS_02870, ERGA_CDS_08680, ERGA_CDS_02130, ERGA_CDS_03920, ERGA_CDS_05920, ERGA_CDS_07780